GintestinalisAssemblageEP15 (maureencarey/paradigm): Methionine Metabolism
Organism: an organism or community that the file does not name
5 reactions and 6 genes.
The model file names no subsystems; reactions are grouped by the subsystem or pathway that their identifiers have in BiGG, VMH, KEGG or MetaCyc, so a group may be only a fragment of its pathway.

- L-methionine-R-sulfoxide + Reduced thioredoxin -> H2O + L-Methionine + Oxidized thioredoxin in the cytosol. L-methionine-R-sulfoxide reductase (EC 1.8.4.14, 1.8.4.13, 1.8.4.11), encoded by GLP15_2162-t26_1-p1 or GLP15_4601-t26_1-p1.
- ATP + H2O + L-Methionine -> S-Adenosyl-L-methionine + Phosphate + Diphosphate in the cytosol. Methionine adenosyltransferase (EC 2.5.1.6), encoded by GLP15_4048-t26_1-p1.
- S-Adenosyl-L-methionine + 2 3 Carboxy 3 aminopropyl L histidine -> S-Adenosyl-L-homocysteine + 2 3 Carboxy 3 methylammonio propyl L histidine + H+ in the cytosol. Diphthine synthase (EC 2.1.1.98), encoded by GLP15_1905-t26_1-p1.
- S-Adenosyl-L-homocysteine + H2O -> Adenine + S-Ribosyl-L-homocysteine in the cytosol. S-adenosylhomocysteine nucleosidase (EC 3.2.2.9), encoded by GLP15_2403-t26_1-p1 or GLP15_3270-t26_1-p1.
- L-Methionine Sulfoxide + Reduced thioredoxin -> H2O + L-Methionine + Oxidized thioredoxin in the cytosol. L-methionine-S-oxide reductase (EC 1.8.4.14, 1.8.4.13, 1.8.4.11), encoded by GLP15_4601-t26_1-p1.